One subsystem of AGORA2 Bacillus cereus 172560W, a genome-scale metabolic model of Bacillus cereus 172560W, version 2.01: 5 reactions and 9 genes.

1. galactarate dehydratase, EC 4.2.1.42
   D-Galactarate => 5-Dehydro-4-deoxy-D-glucarate + H2O  (cytosol)
   Genes: WP_001024169.1 or BCERE0005_RS05805 or WP_000689415.1 or BCERE0005_RS02255 or BCERE0005_RS26175

2. 5-Dehydro-4-deoxy-D-glucarate hydro-lyase (decarboxylating), irreversible
   5-Dehydro-4-deoxy-D-glucarate + H+ => 2,5-Dioxopentanoate + CO2 + H2O  (cytosol)
   Genes: WP_000934726.1 or WP_000168666.1

3. L-gulono-1,4-lactone oxidase (EC 1.1.3.8)
   L-ascorbate + H+ <=> L-xylo-Hexulonolactone  (cytosol)
   Genes: BCERE0005_RS03175

4. L-gulono-1,4-lactone oxidase (EC 1.1.3.8)
   L-gulono-1,4-lactone + O2 => Hydrogen peroxide + L-xylo-Hexulonolactone  (cytosol)
   Genes: BCERE0005_RS03175

5. L-Gulono-1,4-lactone lactonohydrolase
   L-gulono-1,4-lactone + H2O <=> L-gulonate + H+  (cytosol)
   Genes: WP_001254073.1

Subsystem: Ascorbate and aldarate metabolism